AGORA2 Staphylococcus aureus M0478: Drug metabolism
Organism: Staphylococcus aureus M0478
7 reactions and 5 genes.

1. 5-aminosalicylic acid acetylation
   5-Aminosalicylic Acid (Mesalamine) [extracellular space] + Acetyl-CoA [cytosol] -> N-Acetyl-5-Aminosalicylic Acid [extracellular space] + CoA [cytosol]
   Genes: 1157033.3.2542_49.peg

2. Glycerone Phosphate Phosphohydrolase (Fostamatinib)
   O2 [extracellular space] + R788 (Fostamatinib) [extracellular space] -> CO2 [extracellular space] + H+ [cytosol] + phosphate [cytosol] + R406 [extracellular space]
   Genes: 1157033.3.2471.peg

3. Chloramphenicol Microbiota nitroreduction
   Chloramphenicol + H+ + NADPH <-> H2O + NADP+ + Nitrosochloramphenicol  (cytosol)
   Genes: 1157033.3.2365.peg or 1157033.3.2366.peg

4. Clonazepam Microbiota nitroreduction
   Clonazepam + 3 H+ + 3 NADPH <-> 7-Aminoclonazepam + 2 H2O + 3 NADP+  (cytosol)
   Genes: 1157033.3.2365.peg or 1157033.3.2366.peg

5. Cytidine Deaminase (Gemcitabine)
   Gemcitabine + H2O + H+ -> 2,2-Difluorodeoxyuridine + Ammonium  (cytosol)
   Genes: 1157033.3.1504.peg

6. 5-aminosalicylic acid acetylation
   Acetyl-CoA [cytosol] + Isoniazid [extracellular space] <-> N-Acetylisoniazid [extracellular space] + CoA [cytosol]
   Genes: 1157033.3.2542_49.peg

7. Nitrazepam Microbiota nitroreduction
   3 H+ + 3 NADPH + Nitrazepam, Benzalin, Neozepam <-> 7-Amino Nitrozepam + 2 H2O + 3 NADP+  (cytosol)
   Genes: 1157033.3.2365.peg or 1157033.3.2366.peg